Ubiquinone and other terpenoid-quinone biosynthesis in Clostridium perfringens ATCC 13124
Subsystem of AGORA 1.03 Clostridium perfringens ATCC 13124, a genome-scale metabolic model of Clostridium perfringens ATCC 13124. It holds 17 reactions.

reaction | equation | compartment | EC | gene rule | PMID
Hydroxybenzoate octaprenyltransferase | 4-hydroxybenzoate + all-trans-Octaprenyl diphosphate -> 3-Octaprenyl-4-hydroxybenzoate + Diphosphate | cytosol | 2.5.1.39 | - | -
Octaprenyl-hydroxybenzoate decarboxylase | 3-Octaprenyl-4-hydroxybenzoate + H+ -> 2-Octaprenylphenol + CO2 | cytosol | 4.1.1.98 | - | -
2-Octaprenylphenol hydroxylase (anaerobic) | 2-Octaprenylphenol + 2 ATP + 3 H2O + NAD+ -> 2-Octaprenyl-6-hydroxyphenol + 2 ADP + 3 H+ + NADH + 2 phosphate | cytosol | - | - | -
2-octaprenyl-6-hydroxyphenol methylase | 2-Octaprenyl-6-hydroxyphenol + S-Adenosyl-L-methionine -> 2-Octaprenyl-6-methoxyphenol + S-Adenosyl-L-homocysteine + H+ | cytosol | 2.1.1.222 | - | -
2-octaprenyl-6-methoxyphenol hydroxylase (anaerobic) | 2-Octaprenyl-6-methoxyphenol + 2 ATP + 3 H2O + NAD+ -> 2-Octaprenyl-6-methoxy-1,4-benzoquinol + 2 ADP + 3 H+ + NADH + 2 phosphate | cytosol | - | - | -
2-Octaprenyl-6-methoxy-benzoquinol methylase | 2-Octaprenyl-6-methoxy-1,4-benzoquinol + S-Adenosyl-L-methionine -> 2-Octaprenyl-3-methyl-6-methoxy- 1,4-benzoquinol + S-Adenosyl-L-homocysteine + H+ | cytosol | 2.1.1.201 | - | -
2-Octaprenyl-3-methyl-6-methoxy-1,4-benzoquinol hydroxylase (anaerobic) | 2-Octaprenyl-3-methyl-6-methoxy- 1,4-benzoquinol + 2 ATP + 3 H2O + NAD+ -> 2-Octaprenyl-3-methyl-5-hydroxy-6-methoxy-1,4-benzoquinol + 2 ADP + 3 H+ + NADH + 2 phosphate | cytosol | - | - | -
3-Dimethylubiquinonol 3-methyltransferase | 2-Octaprenyl-3-methyl-5-hydroxy-6-methoxy-1,4-benzoquinol + S-Adenosyl-L-methionine -> S-Adenosyl-L-homocysteine + H+ + Ubiquinol-8 | cytosol | 2.1.1.64 | - | -
S-adenosylmethione:2-demthylmenaquinone methyltransferase (menaquinone 7), reversed | S-Adenosyl-L-homocysteine + H+ + Menaquinone 7 -> 2-Demethylmenaquinone 7 + S-Adenosyl-L-methionine | cytosol | - | unknown gene | -
1,4-dihydroxy-2-naphthoate polyprenyltransferase | 2-Demethylmenaquinone 7 + CO2 + NADH + Diphosphate -> 1,4-Dihydroxy-2-naphthoate + all-trans-Heptaprenyl diphosphate + NAD+ | cytosol | - | unknown gene | -
1,4-dihydroxy-2-naphthoate octaprenyltransferase | 1,4-Dihydroxy-2-naphthoate + H+ + all-trans-Octaprenyl diphosphate -> 2-Demethylmenaquinol 8 + CO2 + Diphosphate | cytosol | 2.5.1.74 | unknown gene | -
S-adenosylmethione:2-demthylmenaquinole methyltransferase (menaquinone 8) | 2-Demethylmenaquinol 8 + S-Adenosyl-L-methionine -> S-Adenosyl-L-homocysteine + H+ + Menaquinol 8 | cytosol | 2.1.1.163 | unknown gene | -
isochorismate synthase | chorismate <-> Isochorismate | cytosol | 5.4.4.2 | - | -
2 succinyl 6 hydroxy 2 4 cyclohexadiene 1 carboxylate synthase | 2-Oxoglutarate + H+ + Isochorismate <-> 2-Succinyl-6-hydroxy-2,4-cyclohexadiene-1-carboxylate + CO2 + pyruvate | cytosol | - | - | -
O-succinylbenzoate-CoA synthase | 2-Succinyl-6-hydroxy-2,4-cyclohexadiene-1-carboxylate -> H2O + o-Succinylbenzoate | cytosol | 4.2.1.113 | - | -
o-succinylbenzoate-CoA ligase | ATP + CoA + o-Succinylbenzoate -> AMP + Diphosphate + O-Succinylbenzoyl-CoA | cytosol | 6.2.1.26 | - | -
naphthoate synthase | O-Succinylbenzoyl-CoA -> CoA + 1,4-Dihydroxy-2-naphthoate | cytosol | 4.1.3.36 | - | -